Cardiolipin Biosynthesis CL(i-15:0/16:0/23:0/24:0) (SMP0236008)

Organism: Homo sapiens
Category: Metabolite Pathway / Metabolic

Reactions among these elements
1. Dihydroxyacetone phosphate + NADH => Glycerol 3-phosphate + NAD; catalysed by Glycerol-3-phosphate dehydrogenase [NAD(+)], cytoplasmic (GPD1)
2. Isopentadecanoyl-CoA + Glycerol 3-phosphate => Coenzyme A + LysoPA(i-15:0/0:0); catalysed by Glycerol-3-phosphate acyltransferase

Proteins
Glycerol-3-phosphate dehydrogenase [NAD(+)], cytoplasmic (GPD1, P21695); 1-Acyl-sn-glycerol-3-phosphate acyltransferase epsilon (AGPAT5, Q9NUQ2); Phosphatidate cytidylyltransferase 2 (CDS2, O95674); CDP-diacylglycerol--glycerol-3-phosphate 3-phosphatidyltransferase, mitochondrial (PGS1, Q32NB8); Phosphatidylglycerophosphatase and protein-tyrosine phosphatase 1 (PTPMT1, Q8WUK0); Cardiolipin synthase (CRLS1, Q9UJA2); Glycerol-3-phosphate acyltransferase

Genes in the diagram
GPAM

Metabolites
Coenzyme A; Cytidine monophosphate; Cytidine triphosphate; Dihydroxyacetone phosphate; Glycerol 3-phosphate; Hydrogen Ion; Isopentadecanoyl-CoA; LysoPA(i-15:0/0:0); NAD; NADH; PA(i-15:0/16:0); PG(16:0/16:0); Phosphate; Pyrophosphate; Water

Summary
Cardiolipin (CL) is an important component of the inner mitochondrial membrane where it constitutes about 20% of the total lipid composition. It is essential for the optimal function of numerous enzymes that are involved in mitochondrial energy metabolism (Wikipedia). Cardiolipin biosynthesis occurs mainly in the mitochondria, but there also exists an alternative synthesis route for CDP-diacylglycerol that takes place in the endoplasmic reticulum. This second route may supplement this pathway. All membrane-localized enzymes are coloured dark green in the image. First, dihydroxyacetone phosphate (or glycerone phosphate) from glycolysis is used by the cytosolic enzyme glycerol-3-phosphate dehydrogenase [NAD(+)] to synthesize sn-glycerol 3-phosphate. Second, the mitochondrial outer membrane enzyme glycerol-3-phosphate acyltransferase esterifies an acyl-group to the sn-1 position of sn-glycerol 3-phosphate to form 1-acyl-sn-glycerol 3-phosphate (lysophosphatidic acid or LPA). Third, the enzyme 1-acyl-sn-glycerol-3-phosphate acyltransferase converts LPA into phosphatidic acid (PA or 1,2-diacyl-sn-glycerol 3-phosphate) by esterifying an acyl-group to the sn-2 position of the glycerol backbone. PA is then transferred to the inner mitochondrial membrane to continue cardiolipin synthesis. Fourth, magnesium-dependent phosphatidate cytidylyltransferase catalyzes the conversion of PA into CDP-diacylglycerol. Fifth, CDP-diacylglycerol--glycerol-3-phosphate 3-phosphatidyltransferase synthesizes phosphatidylglycerophosphate (PGP). Sixth, phosphatidylglycerophosphatase and protein-tyrosine phosphatase dephosphorylates PGP to form phosphatidylglycerol (PG). Last, cardiolipin synthase catalyzes the synthesis of cardiolipin by transferring a phosphatidyl group from a second CDP-diacylglycerol to PG. It requires a divalent metal cation cofactor.

References
PMID 16678169, PMID 21173190, PMID 22409430, PMID 18238778, PMID 16460752, PMID 24549054, PMID 7772607, PMID 14702039, PMID 17974005